Pathway: Riboflavin metabolism - Mannheimia haemolytica D174
KEGG pathway mhao00740
Organism: Mannheimia haemolytica D174 (Prokaryotes > Bacteria > other Gammaproteobacteria > Mannheimia)
Projected from a reference pathway through KEGG orthologs, so not all of it need apply to this organism.
Class: Metabolism > Metabolism of cofactors and vitamins

Riboflavin biosynthesis, plants and bacteria, GTP => riboflavin/FMN/FAD (module M00125, partly present):
1. GTP => 2,5-Diamino-6-(5-phospho-D-ribosylamino)pyrimidin-4(3H)-one. GTP + 4 H2O <=> Formate + 2,5-Diamino-6-(5-phospho-D-ribosylamino)pyrimidin-4(3H)-one + 2 Orthophosphate (R00425, EC 3.5.4.25). Catalysed by 3,4-dihydroxy 2-butanone 4-phosphate synthase / GTP cyclohydrolase II: J451_12260.
2. 2,5-Diamino-6-(5-phospho-D-ribosylamino)pyrimidin-4(3H)-one => 5-Amino-6-(5'-phosphoribosylamino)uracil. 2,5-Diamino-6-(5-phospho-D-ribosylamino)pyrimidin-4(3H)-one + H2O <=> 5-Amino-6-(5'-phosphoribosylamino)uracil + Ammonia (R03459, EC 3.5.4.26). Catalysed by diaminohydroxyphosphoribosylaminopyrimidine deaminase / 5-amino-6-(5-phosphoribosylamino)uracil reductase: J451_12250.
3. 5-Amino-6-(5'-phosphoribosylamino)uracil => 5-Amino-6-(5'-phospho-D-ribitylamino)uracil. 5-Amino-6-(5'-phospho-D-ribitylamino)uracil + NADP+ <=> 5-Amino-6-(5'-phosphoribosylamino)uracil + NADPH + H+ (R03458, EC 1.1.1.193). Catalysed by diaminohydroxyphosphoribosylaminopyrimidine deaminase / 5-amino-6-(5-phosphoribosylamino)uracil reductase: J451_12250.
4. 5-Amino-6-(5'-phospho-D-ribitylamino)uracil => 5-Amino-6-(1-D-ribitylamino)uracil. Reaction R07280. No gene is listed for this step.
5. New starting compound: D-Ribulose 5-phosphate => L-3,4-Dihydroxybutan-2-one 4-phosphate. D-Ribulose 5-phosphate <=> L-3,4-Dihydroxybutan-2-one 4-phosphate + Formate (R07281, EC 4.1.99.12). Catalysed by 3,4-dihydroxy 2-butanone 4-phosphate synthase / GTP cyclohydrolase II: J451_12260.
6. 5-Amino-6-(1-D-ribitylamino)uracil + L-3,4-Dihydroxybutan-2-one 4-phosphate => 6,7-Dimethyl-8-(D-ribityl)lumazine. 5-Amino-6-(1-D-ribitylamino)uracil + L-3,4-Dihydroxybutan-2-one 4-phosphate <=> 6,7-Dimethyl-8-(D-ribityl)lumazine + 2 H2O + Orthophosphate (R04457, EC 2.5.1.78). Catalysed by 6,7-dimethyl-8-ribityllumazine synthase: ribH (J451_12265).
7. 6,7-Dimethyl-8-(D-ribityl)lumazine => Riboflavin. 2 6,7-Dimethyl-8-(D-ribityl)lumazine <=> Riboflavin + 5-Amino-6-(1-D-ribitylamino)uracil (R00066, EC 2.5.1.9). Catalysed by riboflavin synthase: J451_12255.
8. Riboflavin => FMN. ATP + Riboflavin <=> ADP + FMN (R00549, EC 2.7.1.26). Catalysed by riboflavin kinase / FMN adenylyltransferase: J451_10365.
9. FMN => FAD. ATP + FMN <=> Diphosphate + FAD (R00161, EC 2.7.7.2). Catalysed by riboflavin kinase / FMN adenylyltransferase: J451_10365.

Further reactions:
  FMN => Riboflavin. FMN + H2O <=> Riboflavin + Orthophosphate (R00548, EC 3.1.3.2). Catalysed by acid phosphatase (class B): J451_07795.
  FMN => Reduced FMN. Reduced FMN + NAD+ <=> FMN + NADH + H+ (R05705, EC 1.5.1.36). Catalysed by flavin reductase (NADH): hpaC (J451_05010).
  Dimethylallyl phosphate + Reduced FMN => Prenylated FMNH2. Dimethylallyl phosphate + Reduced FMN <=> Prenylated FMNH2 + Orthophosphate (R11225, EC 2.5.1.129). Catalysed by flavin prenyltransferase: J451_00420.
  Riboflavin => Reduced riboflavin. Reduced riboflavin + NAD+ <=> Riboflavin + NADH + H+ (R09750, EC 1.5.1.36). Catalysed by flavin reductase (NADH): hpaC.
  FAD => FADH2. FADH2 + NAD+ <=> FAD + NADH + H+ (R09748, EC 1.5.1.36). Catalysed by flavin reductase (NADH): hpaC.
  Dimethylallyl diphosphate => Dimethylallyl phosphate. Dimethylallyl diphosphate + H2O <=> Dimethylallyl phosphate + Orthophosphate (R12896, EC 3.6.1.-). Catalysed by ADP-ribose diphosphatase: nudF (J451_09885); phosphatase NudJ: J451_11880.
  Prenol => Dimethylallyl phosphate. Prenol + ATP <=> Dimethylallyl phosphate + ADP (R12897, EC 2.7.1.-). Catalysed by hydroxyethylthiazole kinase: J451_10880.
